Pathway: Phenylalanine, tyrosine and tryptophan biosynthesis - Chlamydia trachomatis L2/434/Bu(i)
KEGG pathway ctli00400
Organism: Chlamydia trachomatis L2/434/Bu(i) (Prokaryotes > Bacteria > Chlamydiota > Chlamydia)
Derived from the reference map by orthology, which does not show that the pathway is active here.
Only part of this genome's gene assignments is listed here.
Class: Metabolism > Amino acid metabolism

[Shikimate pathway, phosphoenolpyruvate + erythrose-4P => chorismate (module M00022, complete in this genome)]
Step 1: Phosphoenolpyruvate + D-Erythrose 4-phosphate => 2-Dehydro-3-deoxy-D-arabino-heptonate 7-phosphate. Phosphoenolpyruvate + D-Erythrose 4-phosphate + H2O <=> 2-Dehydro-3-deoxy-D-arabino-heptonate 7-phosphate + Orthophosphate (R01826, EC 2.5.1.54). Catalysed by 3-deoxy-7-phosphoheptulonate synthase: CTLINITIAL_03325.
Step 2: 2-Dehydro-3-deoxy-D-arabino-heptonate 7-phosphate => 3-Dehydroquinate. 2-Dehydro-3-deoxy-D-arabino-heptonate 7-phosphate <=> 3-Dehydroquinate + Orthophosphate (R03083, EC 4.2.3.4). Catalysed by 3-dehydroquinate synthase: CTLINITIAL_03255.
Step 3: 3-Dehydroquinate <=> 3-Dehydroshikimate. 3-Dehydroquinate <=> 3-Dehydroshikimate + H2O (R03084, EC 4.2.1.10). Catalysed by 3-dehydroquinate dehydratase / shikimate dehydrogenase: CTLINITIAL_03260.
Step 4: 3-Dehydroshikimate <=> Shikimate. Shikimate + NADP+ <=> 3-Dehydroshikimate + NADPH + H+ (R02413, EC 1.1.1.25). Catalysed by 3-dehydroquinate dehydratase / shikimate dehydrogenase: CTLINITIAL_03260.
Step 5: Shikimate => Shikimate 3-phosphate. ATP + Shikimate <=> ADP + Shikimate 3-phosphate (R02412, EC 2.7.1.71). Catalysed by shikimate kinase: CTLINITIAL_03245.
Step 6: Shikimate 3-phosphate <=> 5-O-(1-Carboxyvinyl)-3-phosphoshikimate. Phosphoenolpyruvate + Shikimate 3-phosphate <=> Orthophosphate + 5-O-(1-Carboxyvinyl)-3-phosphoshikimate (R03460, EC 2.5.1.19). Catalysed by 3-phosphoshikimate 1-carboxyvinyltransferase: CTLINITIAL_03240.
Step 7: 5-O-(1-Carboxyvinyl)-3-phosphoshikimate => Chorismate. 5-O-(1-Carboxyvinyl)-3-phosphoshikimate <=> Chorismate + Orthophosphate (R01714, EC 4.2.3.5). Catalysed by chorismate synthase: CTLINITIAL_03250.

[Further reactions]
* Indoleglycerol phosphate <=> L-Tryptophan. L-Serine + Indoleglycerol phosphate <=> L-Tryptophan + D-Glyceraldehyde 3-phosphate + H2O (R02722, EC 4.2.1.20). Catalysed by tryptophan synthase alpha chain: CTLINITIAL_02235; tryptophan synthase beta chain: CTLINITIAL_02230.
* Phenylpyruvate <=> L-Phenylalanine. L-Phenylalanine + 2-Oxoglutarate <=> Phenylpyruvate + L-Glutamate (R00694, EC 2.6.1.1). Catalysed by aspartate aminotransferase: CTLINITIAL_00025.
* 3-(4-Hydroxyphenyl)pyruvate <=> L-Tyrosine. L-Tyrosine + 2-Oxoglutarate <=> 3-(4-Hydroxyphenyl)pyruvate + L-Glutamate (R00734, EC 2.6.1.1). Catalysed by aspartate aminotransferase: CTLINITIAL_00025.
* Indoleglycerol phosphate <=> Indole. Indoleglycerol phosphate <=> Indole + D-Glyceraldehyde 3-phosphate (R02340, EC 4.2.1.20). Catalysed by tryptophan synthase alpha chain: CTLINITIAL_02235; tryptophan synthase beta chain: CTLINITIAL_02230.
* Indole => L-Tryptophan. L-Serine + Indole <=> L-Tryptophan + H2O (R00674, EC 4.2.1.20). Catalysed by tryptophan synthase alpha chain: CTLINITIAL_02235; tryptophan synthase beta chain: CTLINITIAL_02230.

[Modules complete in this genome]
* Shikimate pathway, phosphoenolpyruvate + erythrose-4P => chorismate (M00022)
